Cardiolipin Biosynthesis CL(18:2(9Z,12Z)/18:1(9Z)/18:1(9Z)/22:5(4Z,7Z,10Z,13Z,16Z)) (SMP0657352)

Organism: Rattus norvegicus
Category: Metabolite Pathway / Metabolic
Propagated by homology from SMP0217

Summary:
Cardiolipin (CL) is an important component of the inner mitochondrial membrane where it constitutes about 20% of the total lipid composition. It is essential for the optimal function of numerous enzymes that are involved in mitochondrial energy metabolism (Wikipedia). Cardiolipin biosynthesis occurs mainly in the mitochondria, but there also exists an alternative synthesis route for CDP-diacylglycerol that takes place in the endoplasmic reticulum. This second route may supplement this pathway. All membrane-localized enzymes are coloured dark green in the image. First, dihydroxyacetone phosphate (or glycerone phosphate) from glycolysis is used by the cytosolic enzyme glycerol-3-phosphate dehydrogenase [NAD(+)] to synthesize sn-glycerol 3-phosphate. Second, the mitochondrial outer membrane enzyme glycerol-3-phosphate acyltransferase esterifies an acyl-group to the sn-1 position of sn-glycerol 3-phosphate to form 1-acyl-sn-glycerol 3-phosphate (lysophosphatidic acid or LPA). Third, the enzyme 1-acyl-sn-glycerol-3-phosphate acyltransferase converts LPA into phosphatidic acid (PA or 1,2-diacyl-sn-glycerol 3-phosphate) by esterifying an acyl-group to the sn-2 position of the glycerol backbone. PA is then transferred to the inner mitochondrial membrane to continue cardiolipin synthesis. Fourth, magnesium-dependent phosphatidate cytidylyltransferase catalyzes the conversion of PA into CDP-diacylglycerol. Fifth, CDP-diacylglycerol--glycerol-3-phosphate 3-phosphatidyltransferase synthesizes phosphatidylglycerophosphate (PGP). Sixth, phosphatidylglycerophosphatase and protein-tyrosine phosphatase dephosphorylates PGP to form phosphatidylglycerol (PG). Last, cardiolipin synthase catalyzes the synthesis of cardiolipin by transferring a phosphatidyl group from a second CDP-diacylglycerol to PG. It requires a divalent metal cation cofactor.

References:
PMID 15057822, PMID 22673903, PMID 15489334, PMID 15632090